GDP-mannose biosynthesis in an organism or community that the file does not name
Subsystem of Core_model_1_0_0_alpha (Subasree514/Flux_Simulations), a genome-scale metabolic model of an organism or community that the file does not name. It holds 4 reactions.

1. 2.7.7.13-RXN:Mannose-1-phosphate guanylyltransferase
   H+ + MANNOSE-1P + GTP → GDP-MANNOSE + PPi  (cytoplasm)

2. PGLUCISOM-RXN:Glucose-6-phosphate isomerase, EC 5.3.1.9
   GLC-6-P ⇌ FRUCTOSE-6P  (cytoplasm)

3. MANNPISOM-RXN:Mannose-6-phosphate isomerase, EC 5.3.1.8
   FRUCTOSE-6P ⇌ MANNOSE-6P  (cytoplasm)

4. PGLUCISOM-RXN:Glucose-6-phosphate isomerase, EC 5.3.1.9
   GLC-6-P ⇌ FRUCTOSE-6P  (plastid)